Lahtvee2016 - Automatically generated model for S. cerevisiae - osmo400_2 (BioModels MODEL1511100013): Nucleotide Salvage Pathway
Organism: Saccharomyces cerevisiae
8 reactions.

1. nucleoside-diphosphatase (GDP)
   GDP + H2O => GMP + phosphate  (cytosol)

2. 5'-nucleotidase (IMP)
   IMP + H2O => inosine + phosphate  (cytosol)

3. 5'-nucleotidase (UMP)
   UMP + H2O => uridine + phosphate  (cytosol)

4. 5'-nucleotidase (CMP)
   CMP + H2O => cytidine + phosphate  (cytosol)

5. ribonucleoside-triphosphate reductase (ATP)
   ATP + reduced thioredoxin => dATP + H2O + oxidized thioredoxin  (cytosol)

6. ribonucleoside-triphosphate reductase (GTP)
   GTP + reduced thioredoxin <=> dGTP + H2O + oxidized thioredoxin  (cytosol)

7. ribonucleoside-triphosphate reductase (CTP)
   CTP + reduced thioredoxin <=> dCTP + H2O + oxidized thioredoxin  (cytosol)

8. ribonucleoside-triphosphate reductase (UTP)
   dUTP + H2O + oxidized thioredoxin => UTP + reduced thioredoxin  (cytosol)